A KEGG organism pathway
Organism: Rickettsia rickettsii Hlp#2 (Prokaryotes > Bacteria > Alphaproteobacteria > Rickettsia)
Projected from a reference pathway through KEGG orthologs, so not all of it need apply to this organism.

[Reaction sequence 1]
(1) GTP => Formamidopyrimidine nucleoside triphosphate. GTP + H2O <=> Formamidopyrimidine nucleoside triphosphate (R00428, EC 3.5.4.16). Catalysed by GTP cyclohydrolase IA: folE (RPK_03505).
(2) Formamidopyrimidine nucleoside triphosphate => 2,5-Diaminopyrimidine nucleoside triphosphate. Formamidopyrimidine nucleoside triphosphate + H2O <=> 2,5-Diaminopyrimidine nucleoside triphosphate + Formate (R05046, EC 3.5.4.16). Catalysed by GTP cyclohydrolase IA: folE.
(3) 2,5-Diaminopyrimidine nucleoside triphosphate <=> 2,5-Diamino-6-(5'-triphosphoryl-3',4'-trihydroxy-2'-oxopentyl)-amino-4-oxopyrimidine (R05048, EC 3.5.4.16). Catalysed by GTP cyclohydrolase IA: folE.
(4) 2,5-Diamino-6-(5'-triphosphoryl-3',4'-trihydroxy-2'-oxopentyl)-amino-4-oxopyrimidine => 7,8-Dihydroneopterin 3'-triphosphate. 7,8-Dihydroneopterin 3'-triphosphate + H2O <=> 2,5-Diamino-6-(5'-triphosphoryl-3',4'-trihydroxy-2'-oxopentyl)-amino-4-oxopyrimidine (R04639, EC 3.5.4.16). Catalysed by GTP cyclohydrolase IA: folE.
(5) 7,8-Dihydroneopterin 3'-triphosphate => 6-Carboxy-5,6,7,8-tetrahydropterin. 7,8-Dihydroneopterin 3'-triphosphate + H2O <=> 6-Carboxy-5,6,7,8-tetrahydropterin + Acetaldehyde + Triphosphate (R09959, EC 4.1.2.50). Catalysed by 6-pyruvoyltetrahydropterin/6-carboxytetrahydropterin synthase: RPK_01250.
(6) 6-Carboxy-5,6,7,8-tetrahydropterin => 7-Carboxy-7-carbaguanine. 6-Carboxy-5,6,7,8-tetrahydropterin <=> 7-Carboxy-7-carbaguanine + Ammonia (R10002, EC 4.3.99.3). Catalysed by 7-carboxy-7-deazaguanine synthase: RPK_05110.
(7) 7-Carboxy-7-carbaguanine => 7-Cyano-7-carbaguanine. 2 ATP + Ammonia + 7-Carboxy-7-carbaguanine <=> 2 AMP + 2 Diphosphate + 7-Cyano-7-carbaguanine (R09978, EC 6.3.4.20). Catalysed by 7-cyano-7-deazaguanine synthase: RPK_05925.
(8) 7-Cyano-7-carbaguanine => 7-Aminomethyl-7-carbaguanine. 7-Aminomethyl-7-carbaguanine + 2 NADP+ <=> 7-Cyano-7-carbaguanine + 2 NADPH + 2 H+ (R07605, EC 1.7.1.13). Catalysed by 7-cyano-7-deazaguanine reductase: queF (RPK_00575).

[Reaction sequence 2 (genes listed for only part of it)]
(1) GTP => Formamidopyrimidine nucleoside triphosphate. Reaction R00428 (folE), as in step 1 of reaction sequence 1.
(2) Formamidopyrimidine nucleoside triphosphate => 2,5-Diaminopyrimidine nucleoside triphosphate. Reaction R05046 (folE), as in step 2 of reaction sequence 1.
(3) 2,5-Diaminopyrimidine nucleoside triphosphate => 2,5-Diamino-6-(5'-triphosphoryl-3',4'-trihydroxy-2'-oxopentyl)-amino-4-oxopyrimidine. Reaction R05048 (folE), as in step 3 of reaction sequence 1.
(4) 2,5-Diamino-6-(5'-triphosphoryl-3',4'-trihydroxy-2'-oxopentyl)-amino-4-oxopyrimidine => 7,8-Dihydroneopterin 3'-triphosphate. Reaction R04639 (folE), as in step 4 of reaction sequence 1.
(5) 7,8-Dihydroneopterin 3'-triphosphate => Dihydroneopterin phosphate. Reaction R04638. No gene is listed for this step.
(6) Dihydroneopterin phosphate => 7,8-Dihydroneopterin. Reaction R04621. No gene is listed for this step.
(7) 7,8-Dihydroneopterin => 6-(Hydroxymethyl)-7,8-dihydropterin. Reaction R03504. No gene is listed for this step.
(8) 6-(Hydroxymethyl)-7,8-dihydropterin => 6-Hydroxymethyl-7,8-dihydropterin diphosphate. Reaction R03503. No gene is listed for this step.
(9) From the product of step 7: 6-(Hydroxymethyl)-7,8-dihydropterin => Dihydropteroate. Reaction R03066. No gene is listed for this step.
(10) From the product of step 8: 6-Hydroxymethyl-7,8-dihydropterin diphosphate => Dihydropteroate. Reaction R03067. No gene is listed for this step.
(11) Dihydropteroate => Dihydrofolate. ATP + Dihydropteroate + L-Glutamate <=> ADP + Orthophosphate + Dihydrofolate (R02237, EC 6.3.2.12, 6.3.2.17). Catalysed by dihydrofolate synthase / folylpolyglutamate synthase: RPK_02670.
(12) Dihydrofolate <=> Tetrahydrofolate. Tetrahydrofolate + NAD+ <=> Dihydrofolate + NADH + H+ (R00936, EC 1.5.1.3). Catalysed by dihydrofolate reductase: RPK_00210. Alternatively: Tetrahydrofolate + NADP+ <=> Dihydrofolate + NADPH + H+ (R00939, EC 1.5.1.3). Catalysed by dihydrofolate reductase: RPK_00210.

[Further reactions]
7,8-Dihydroneopterin 3'-triphosphate => 6-Pyruvoyltetrahydropterin. 7,8-Dihydroneopterin 3'-triphosphate <=> 6-Pyruvoyltetrahydropterin + Triphosphate (R04286, EC 4.2.3.12). Catalysed by 6-pyruvoyltetrahydropterin/6-carboxytetrahydropterin synthase: RPK_01250.
Dihydrofolate <=> Folate. Dihydrofolate + NAD+ <=> Folate + NADH + H+ (R02235, EC 1.5.1.3). Catalysed by dihydrofolate reductase: RPK_00210.
Folate => Tetrahydrofolate. Tetrahydrofolate + 2 NAD+ <=> Folate + 2 NADH + 2 H+ (R00937, EC 1.5.1.3). Catalysed by dihydrofolate reductase: RPK_00210.
Tetrahydrofolate <=> THF-L-glutamate. ATP + Tetrahydrofolate + L-Glutamate <=> ADP + Orthophosphate + THF-L-glutamate (R00942, EC 6.3.2.17). Catalysed by dihydrofolate synthase / folylpolyglutamate synthase: RPK_02670.
Folate => Tetrahydrofolate. Tetrahydrofolate + 2 NADP+ <=> Folate + 2 NADPH + 2 H+ (R00940, EC 1.5.1.3). Catalysed by dihydrofolate reductase: RPK_00210.
Dihydrofolate <=> Folate. Dihydrofolate + NADP+ <=> Folate + NADPH + H+ (R02236, EC 1.5.1.3). Catalysed by dihydrofolate reductase: RPK_00210.
4a-Hydroxytetrahydrobiopterin => Dihydrobiopterin. 4a-Hydroxytetrahydrobiopterin <=> Dihydrobiopterin + H2O (R04734, EC 4.2.1.96). Catalysed by 4a-hydroxytetrahydrobiopterin dehydratase: RPK_01775.
7,8-Dihydrobiopterin => Tetrahydrobiopterin. Tetrahydrobiopterin + NADP+ <=> 7,8-Dihydrobiopterin + NADPH + H+ (R11765, EC 1.5.1.3). Catalysed by dihydrofolate reductase: RPK_00210.
THF-polyglutamate <=> THF-polyglutamate. ATP + THF-polyglutamate(n) + L-Glutamate <=> ADP + Orthophosphate + THF-polyglutamate(n+1) (R04241, EC 6.3.2.17). Catalysed by dihydrofolate synthase / folylpolyglutamate synthase: RPK_02670.

Name of this pathway: Folate biosynthesis - Rickettsia rickettsii Hlp#2
KEGG pathway rrp00790
Class: Metabolism > Metabolism of cofactors and vitamins

[Modules complete in this genome]
PreQ1 biosynthesis, GTP => 7-Aminomethyl-7-deazaguanine (M00988)
